Pathway: Fatty acid degradation - Saccharolobus islandicus L.D.8.5
KEGG pathway sii00071
Organism: Saccharolobus islandicus L.D.8.5 (Prokaryotes > Archaea > Thermoproteota > Saccharolobus)
Projected from a reference pathway through KEGG orthologs, so not all of it need apply to this organism.
Only part of this genome's gene assignments is listed here.
Class: Metabolism > Lipid metabolism

## beta-Oxidation (module M00087, partly present)
Step 1: Palmitoyl-CoA => trans-Hexadec-2-enoyl-CoA. Palmitoyl-CoA + FAD <=> trans-Hexadec-2-enoyl-CoA + FADH2 (R01279, EC 1.3.8.7). Catalysed by acyl-CoA dehydrogenase: LD85_2495.
Step 2: trans-Hexadec-2-enoyl-CoA <=> (S)-3-Hydroxyhexadecanoyl-CoA. (S)-3-Hydroxyhexadecanoyl-CoA <=> trans-Hexadec-2-enoyl-CoA + H2O (R04738, EC 4.2.1.17). Catalysed by enoyl-CoA hydratase: LD85_3006.
Step 3: (S)-3-Hydroxyhexadecanoyl-CoA <=> 3-Oxopalmitoyl-CoA. Reaction R04737.
Step 4: 3-Oxopalmitoyl-CoA <=> Tetradecanoyl-CoA + Acetyl-CoA. Tetradecanoyl-CoA + Acetyl-CoA <=> CoA + 3-Oxopalmitoyl-CoA (R03991, EC 2.3.1.16). Catalysed by acetyl-CoA acyltransferase: LD85_0293.
Step 5: Tetradecanoyl-CoA => trans-Tetradec-2-enoyl-CoA. Tetradecanoyl-CoA + FAD <=> trans-Tetradec-2-enoyl-CoA + FADH2 (R03990, EC 1.3.8.7). Catalysed by acyl-CoA dehydrogenase: LD85_2495.
Step 6: trans-Tetradec-2-enoyl-CoA <=> (S)-3-Hydroxytetradecanoyl-CoA. (S)-3-Hydroxytetradecanoyl-CoA <=> trans-Tetradec-2-enoyl-CoA + H2O (R04740, EC 4.2.1.17). Catalysed by enoyl-CoA hydratase: LD85_3006.
Step 7: (S)-3-Hydroxytetradecanoyl-CoA <=> 3-Oxotetradecanoyl-CoA. Reaction R04739.
Step 8: 3-Oxotetradecanoyl-CoA <=> Lauroyl-CoA + Acetyl-CoA. Lauroyl-CoA + Acetyl-CoA <=> CoA + 3-Oxotetradecanoyl-CoA (R03858, EC 2.3.1.16). Catalysed by acetyl-CoA acyltransferase: LD85_0293.
Step 9: Lauroyl-CoA => 2-trans-Dodecenoyl-CoA. Lauroyl-CoA + FAD <=> 2-trans-Dodecenoyl-CoA + FADH2 (R03857, EC 1.3.8.7). Catalysed by acyl-CoA dehydrogenase: LD85_2495.
Step 10: 2-trans-Dodecenoyl-CoA <=> (S)-3-Hydroxydodecanoyl-CoA. (S)-3-Hydroxydodecanoyl-CoA <=> 2-trans-Dodecenoyl-CoA + H2O (R04170, EC 4.2.1.17). Catalysed by enoyl-CoA hydratase: LD85_3006.
Step 11: (S)-3-Hydroxydodecanoyl-CoA <=> 3-Oxododecanoyl-CoA. Reaction R04741.
Step 12: 3-Oxododecanoyl-CoA <=> Decanoyl-CoA + Acetyl-CoA. Decanoyl-CoA + Acetyl-CoA <=> CoA + 3-Oxododecanoyl-CoA (R04742, EC 2.3.1.16). Catalysed by acetyl-CoA acyltransferase: LD85_0293.
Step 13: Decanoyl-CoA => trans-Dec-2-enoyl-CoA. Decanoyl-CoA + FAD <=> trans-Dec-2-enoyl-CoA + FADH2 (R04754, EC 1.3.8.7). Catalysed by acyl-CoA dehydrogenase: LD85_2495.
Step 14: trans-Dec-2-enoyl-CoA <=> (S)-Hydroxydecanoyl-CoA. (S)-Hydroxydecanoyl-CoA <=> trans-Dec-2-enoyl-CoA + H2O (R04744, EC 4.2.1.17). Catalysed by enoyl-CoA hydratase: LD85_3006.
Step 15: (S)-Hydroxydecanoyl-CoA <=> 3-Oxodecanoyl-CoA. Reaction R04743.
Step 16: 3-Oxodecanoyl-CoA <=> Octanoyl-CoA + Acetyl-CoA. Octanoyl-CoA + Acetyl-CoA <=> CoA + 3-Oxodecanoyl-CoA (R03778, EC 2.3.1.16). Catalysed by acetyl-CoA acyltransferase: LD85_0293.
Step 17: Octanoyl-CoA => trans-Oct-2-enoyl-CoA. Octanoyl-CoA + FAD <=> trans-Oct-2-enoyl-CoA + FADH2 (R03777, EC 1.3.8.7). Catalysed by acyl-CoA dehydrogenase: LD85_2495.
Step 18: trans-Oct-2-enoyl-CoA <=> (S)-3-Hydroxyoctanoyl-CoA. (S)-3-Hydroxyoctanoyl-CoA <=> trans-Oct-2-enoyl-CoA + H2O (R04746, EC 4.2.1.17). Catalysed by enoyl-CoA hydratase: LD85_3006.
Step 19: (S)-3-Hydroxyoctanoyl-CoA <=> 3-Oxooctanoyl-CoA. Reaction R04745.
Step 20: 3-Oxooctanoyl-CoA <=> Hexanoyl-CoA + Acetyl-CoA. Hexanoyl-CoA + Acetyl-CoA <=> CoA + 3-Oxooctanoyl-CoA (R04747, EC 2.3.1.16). Catalysed by acetyl-CoA acyltransferase: LD85_0293.
Step 21: Hexanoyl-CoA => trans-Hex-2-enoyl-CoA. Hexanoyl-CoA + FAD <=> trans-Hex-2-enoyl-CoA + FADH2 (R04751, EC 1.3.8.7). Catalysed by acyl-CoA dehydrogenase: LD85_2495.
Step 22: trans-Hex-2-enoyl-CoA <=> (S)-Hydroxyhexanoyl-CoA. (S)-Hydroxyhexanoyl-CoA <=> trans-Hex-2-enoyl-CoA + H2O (R04749, EC 4.2.1.17). Catalysed by enoyl-CoA hydratase: LD85_3006.
Step 23: (S)-Hydroxyhexanoyl-CoA <=> 3-Oxohexanoyl-CoA. Reaction R04748.
Step 24: 3-Oxohexanoyl-CoA <=> Butanoyl-CoA + Acetyl-CoA. Acetyl-CoA + Butanoyl-CoA <=> CoA + 3-Oxohexanoyl-CoA (R01177, EC 2.3.1.16, 2.3.1.9). Catalysed by acetyl-CoA C-acetyltransferase: LD85_0177, LD85_0731, LD85_0732, LD85_1029, LD85_1794, LD85_2749, LD85_2935, LD85_3005; acetyl-CoA acyltransferase: LD85_0293.
Step 25: Butanoyl-CoA => Crotonoyl-CoA. Butanoyl-CoA + FAD <=> FADH2 + Crotonoyl-CoA (R01175, EC 1.3.8.7). Catalysed by acyl-CoA dehydrogenase: LD85_2495.
Step 26: Crotonoyl-CoA <=> (S)-3-Hydroxybutanoyl-CoA. (S)-3-Hydroxybutanoyl-CoA <=> Crotonoyl-CoA + H2O (R03026, EC 4.2.1.17). Catalysed by enoyl-CoA hydratase: LD85_3006.
Step 27: (S)-3-Hydroxybutanoyl-CoA <=> Acetoacetyl-CoA. Reaction R01975.
Step 28: Acetoacetyl-CoA <=> Acetyl-CoA. 2 Acetyl-CoA <=> CoA + Acetoacetyl-CoA (R00238, EC 2.3.1.16, 2.3.1.9). Catalysed by acetyl-CoA C-acetyltransferase: LD85_0177, LD85_0731, LD85_0732, LD85_1029, LD85_1794, LD85_2749, LD85_2935, LD85_3005; acetyl-CoA acyltransferase: LD85_0293.

## Further reactions
- Hexadecanoic acid <=> Palmitoyl-CoA. ATP + Hexadecanoic acid + CoA <=> AMP + Palmitoyl-CoA + Diphosphate (R01280, EC 6.2.1.3). Catalysed by long-chain-fatty-acid---CoA ligase: LD85_2580.
- Primary alcohol <=> Aldehyde. Primary alcohol + NAD+ <=> Aldehyde + NADH + H+ (R00623, EC 1.1.1.1). Catalysed by alcohol dehydrogenase, propanol-preferring: LD85_0297, LD85_0423, LD85_0979.

## Modules complete in this genome
- beta-Oxidation, acyl-CoA synthesis (M00086)
